Transport of unknown mechanism in an organism or community that the file does not name
Subsystem of GCF_964240515.1 (pascalaldo/bigg_models_data), a genome-scale metabolic model of an organism or community that the file does not name. It holds 4 reactions.
The model file names no subsystems; reactions are grouped by the subsystem or pathway that their identifiers have in BiGG, VMH, KEGG or MetaCyc, so a group may be only a fragment of its pathway.

1. DH23t
   2,3-Dihydroxybenzoate [cytosol] + H+ [cytosol] => 2,3-dihydroxybenzoate [extracellular space]

Boundary reactions, cytosol, both ways: Biotin.

Boundary reactions, extracellular space, leaves the system: Hydroxylamine.

Boundary reactions, extracellular space, both ways: (R)-Pantothenate.